Path2Models BMID000000140412: Valine, leucine and isoleucine biosynthesis
Organism: Escherichia coli O7:K1 (strain IAI39 / ExPEC)
24 reactions and 32 genes.
The model assigns no subsystems; reactions are grouped by the KEGG pathway of their KEGG reaction, so a group may be only a fragment of its pathway. Arrows are two-way because the pipeline did not curate directions.

reaction | equation | compartment | EC | gene rule | PMID
MNXR15483_i: R03898 | H2O + citraconate(2-) <-> D-erythro-3-methylmalate(2-) | intracellular | 4.2.1.35 | ECIAI39_0076 or ECIAI39_0077 | -
MNXR14719_i: (2R,3S)-3-methylmalate:NAD+ oxidoreductase | NADH(2-) + CO(2) + 2-oxobutanoate <-> D-erythro-3-methylmalate(2-) + NAD(+) | intracellular | 1.1.1.85, 1.1.1.n5 | ECIAI39_0078 | -
MNXR3132_i: 3-Isopropylmalate:NAD+ oxidoreductase | H(+) + NADH(2-) + (2S)-2-isopropyl-3-oxosuccinate(2-) <-> NAD(+) + (2R,3S)-3-isopropylmalate(2-) | intracellular | 1.1.1.85 | ECIAI39_0078 or MetaCyc_GJ8I_83_MONOMER | -
MNXR3133_i: 3-Isopropylmalate hydro-lyase | (2R,3S)-3-isopropylmalate(2-) <-> 2-isopropylmaleate(2-) + H2O | intracellular | 4.2.1.33 | ECIAI39_0076 or ECIAI39_0077 or MetaCyc_GJ8I_81_MONOMER or MetaCyc_GJ8I_82_MONOMER | -
MNXR3134_i: 2-Isopropylmalate hydro-lyase | (2S)-2-isopropylmalate(2-) <-> 2-isopropylmaleate(2-) + H2O | intracellular | 4.2.1.33 | ECIAI39_0076 or ECIAI39_0077 or MetaCyc_GJ8I_81_MONOMER or MetaCyc_GJ8I_82_MONOMER | -
MNXR5732_i: L-leucine:NAD+ oxidoreductase (deaminating) | H(+) + NADH(2-) + NH4(+) + 4-methyl-2-oxopentanoate <-> L-leucine zwitterion + H2O + NAD(+) | intracellular | 1.4.1.9 | ECIAI39_3016 | -
MNXR31792_i: L-Leucine:2-oxoglutarate aminotransferase | 4-methyl-2-oxopentanoate + L-glutamate <-> L-leucine zwitterion + 2-oxoglutarate | intracellular | 2.6.1.42, 2.6.1.6, 2.6.1.67 | ECIAI39_3016 or MetaCyc_GJ8I_3123_MONOMER | -
MNXR32586_i: L-Valine:2-oxoglutarate aminotransferase | 3-methyl-2-oxobutanoate + L-glutamate <-> L-valine zwitterion + 2-oxoglutarate | intracellular | 2.6.1.42, 2.6.1.6 | ECIAI39_3016 or ECIAI39_2437 or ECIAI39_4084 or MetaCyc_GJ8I_3123_MONOMER | -
MNXR31743_i: L-Isoleucine:2-oxoglutarate aminotransferase | 2-oxoglutarate + L-isoleucine zwitterion <-> (S)-3-methyl-2-oxovalerate + L-glutamate | intracellular | 2.6.1.42, 2.6.1.67 | ECIAI39_3016 or MetaCyc_GJ8I_3123_MONOMER | -
MNXR1536_i: (R)-2,3-Dihydroxy-3-methylpentanoate hydro-lyase | H2O + (S)-3-methyl-2-oxovalerate <-> (2R,3R)-2,3-dihydroxy-3-methylpentanoate | intracellular | 4.2.1.9 | ECIAI39_3015 or MetaCyc_GJ8I_3122_MONOMER | -
MNXR15892_i: (R)-2,3-Dihydroxy-3-methylpentanoate:NADP+ oxidoreductase (isomerizing) | H(+) + (R)-3-hydroxy-3-methyl-2-oxopentanoate + NADPH <-> (2R,3R)-2,3-dihydroxy-3-methylpentanoate + NADP(+) | intracellular | 1.1.1.86 | ECIAI39_3012 | -
MNXR15675_i: (R)-2,3-Dihydroxy-3-methylbutanoate:NADP+ oxidoreductase (isomerizing) | H(+) + 3-hydroxy-3-methyl-2-oxobutanoate + NADPH <-> NADP(+) + 2,3-dihydroxy-3-methylbutanoate | intracellular | 1.1.1.86 | ECIAI39_3012 | -
MNXR1535_i: 2,3-Dihydroxy-3-methylbutanoate hydro-lyase | 2,3-dihydroxy-3-methylbutanoate <-> H2O + 3-methyl-2-oxobutanoate | intracellular | 4.2.1.9 | ECIAI39_3015 or MetaCyc_GJ8I_3122_MONOMER | -
MNXR3135_i: acetyl-CoA:3-methyl-2-oxobutanoate C-acetyltransferase (thioester-hydrolysing, carboxymethyl-forming) | H2O + acetyl-CoA(4-) + 3-methyl-2-oxobutanoate <-> H(+) + CoA + (2S)-2-isopropylmalate(2-) | intracellular | 2.3.3.13, 4.1.3.12 | ECIAI39_0079 or MetaCyc_GJ8I_84_MONOMER | -
MNXR5342_i: L-Valine:pyruvate aminotransferase | 3-methyl-2-oxobutanoate + L-alanine zwitterion <-> L-valine zwitterion + pyruvate | intracellular | 2.6.1.66 | ECIAI39_2437 or ECIAI39_4084 or ECIAI39_3016 or MetaCyc_GJ8I_4231_MONOMER | -
MNXR385_i: pyruvate:2-oxobutanoate acetaldehydetransferase (decarboxylating) | H(+) + 2-oxobutanoate + pyruvate <-> (S)-2-hydroxy-2-ethyl-3-oxobutanoate + CO(2) | intracellular | 2.2.1.6, 4.1.3.18 | ECIAI39_0081 or ECIAI39_0082 or ECIAI39_3017 or ECIAI39_3018 or ECIAI39_4272 or ECIAI39_4273 or MetaCyc_GJ8I_88_MONOMER or MetaCyc_GJ8I_89_MONOMER or MetaCyc_GJ8I_3124_MONOMER or MetaCyc_GJ8I_3125_MONOMER or MetaCyc_GJ8I_4419_MONOMER or MetaCyc_GJ8I_4420_MONOMER | -
MNXR15893_i: (S)-2-Aceto-2-hydroxybutanoate:NADP+ oxidoreductase (isomerizing) | (S)-2-hydroxy-2-ethyl-3-oxobutanoate <-> (R)-3-hydroxy-3-methyl-2-oxopentanoate | intracellular | 1.1.1.86, 5.4.99.3 | ECIAI39_3012 | -
MNXR392_i: pyruvate:pyruvate acetaldehydetransferase (decarboxylating) | H(+) + 2 pyruvate <-> CO(2) + 2-acetyllactate | intracellular | 2.2.1.6, 4.1.3.18 | ECIAI39_0081 or ECIAI39_0082 or ECIAI39_3017 or ECIAI39_3018 or ECIAI39_4272 or ECIAI39_4273 or MetaCyc_GJ8I_88_MONOMER or MetaCyc_GJ8I_89_MONOMER or MetaCyc_GJ8I_3124_MONOMER or MetaCyc_GJ8I_3125_MONOMER or MetaCyc_GJ8I_4419_MONOMER or MetaCyc_GJ8I_4420_MONOMER | -
MNXR6714_i: 2-Acetolactate methylmutase | 3-hydroxy-3-methyl-2-oxobutanoate <-> 2-acetyllactate | intracellular | 1.1.1.86, 5.4.99.3 | ECIAI39_3012 | -
MNXR3962_i: R01652 | H(+) + (2S)-2-isopropyl-3-oxosuccinate(2-) <-> CO(2) + 4-methyl-2-oxopentanoate | intracellular | 1.1.1.85 | ECIAI39_0078 | -
MNXR14818_i: L-Valine:NAD+ oxidoreductase(deaminating) | H(+) + NADH(2-) + NH4(+) + 3-methyl-2-oxobutanoate <-> L-valine zwitterion + H2O + NAD(+) | intracellular | 1.4.1.23, 1.4.1.9 | ECIAI39_2437 or ECIAI39_3016 or ECIAI39_4084 | -
MNXR14982_i: L-Isoleucine:NAD+ oxidoreductase(deaminating) | H2O + L-isoleucine zwitterion + NAD(+) <-> H(+) + NADH(2-) + NH4(+) + (S)-3-methyl-2-oxovalerate | intracellular | 1.4.1.9 | ECIAI39_3016 | -
MNXR5058_i: L-threonine ammonia-lyase (2-oxobutanoate-forming) | NH4(+) + 2-oxobutanoate <-> L-threonine zwitterion | intracellular | 4.3.1.19 | ECIAI39_3014 or ECIAI39_3618 or MetaCyc_GJ8I_3121_MONOMER or MetaCyc_GJ8I_3755_MONOMER | -
MNXR7636_i: (R)-2-Methylmalate hydro-lyase | H2O + citraconate(2-) <-> D-citramalate(2-) | intracellular | 4.2.1.35 | ECIAI39_0076 or ECIAI39_0077 | -

Genes: ECIAI39_3014, ECIAI39_3618, MetaCyc_GJ8I_3121_MONOMER, MetaCyc_GJ8I_3755_MONOMER, ECIAI39_3016, ECIAI39_2437, ECIAI39_4084, MetaCyc_GJ8I_3123_MONOMER, ECIAI39_0076, ECIAI39_0077, ECIAI39_0078, ECIAI39_3012, MetaCyc_GJ8I_81_MONOMER, MetaCyc_GJ8I_82_MONOMER, MetaCyc_GJ8I_83_MONOMER, ECIAI39_0079, MetaCyc_GJ8I_84_MONOMER, MetaCyc_GJ8I_4231_MONOMER, ECIAI39_3015, MetaCyc_GJ8I_3122_MONOMER, ECIAI39_0081, ECIAI39_0082, ECIAI39_3017, ECIAI39_3018, ECIAI39_4272, ECIAI39_4273, MetaCyc_GJ8I_88_MONOMER, MetaCyc_GJ8I_89_MONOMER, MetaCyc_GJ8I_3124_MONOMER, MetaCyc_GJ8I_3125_MONOMER, MetaCyc_GJ8I_4419_MONOMER, MetaCyc_GJ8I_4420_MONOMER